One subsystem of output_orthofinder_from_HS (PaulineGHG/aucomana), a genome-scale metabolic model of an organism or community that the file does not name: 3 reactions and 3 genes.

1. UTP-glucose-1-phosphate uridylyltransferase
   α-D-glucopyranose 1-phosphate + H+ + UTP ⇌ UDP-α-D-glucose + diphosphate  (cytosol)
   Genes: c1700

2. phosphoglucomutase, alpha-D-glucose phosphate-specific
   α-D-glucopyranose 1-phosphate ⇌ D-glucopyranose 6-phosphate  (cytosol)
   Genes: c0775

3. glucose-6-phosphate isomerase
   D-glucopyranose 6-phosphate ⇌ β-D-fructofuranose 6-phosphate  (cytosol)
   Genes: c4991

Subsystem: sucrose degradation II (sucrose synthase)